Pathway: Thiamine metabolism - Amedibacterium intestinale 9CBEGH2
KEGG pathway absi00730
Organism: Amedibacterium intestinale 9CBEGH2 (Prokaryotes > Bacteria > other Bacillota > Amedibacterium)
Genes are placed on KEGG's reference pathway by orthology. The organism may not use every step.
Class: Metabolism > Metabolism of cofactors and vitamins

## Thiamine salvage pathway, HMP/HET => TMP (module M00899, complete in this genome)
Step 1: 5-(2-Hydroxyethyl)-4-methylthiazole => 4-Methyl-5-(2-phosphooxyethyl)thiazole. ATP + 5-(2-Hydroxyethyl)-4-methylthiazole <=> ADP + 4-Methyl-5-(2-phosphooxyethyl)thiazole (R04448, EC 2.7.1.50). Catalysed by hydroxyethylthiazole kinase: thiM (A9CBEGH2_07340).
Step 2: New starting compound: 4-Amino-5-hydroxymethyl-2-methylpyrimidine => 4-Amino-2-methyl-5-(phosphooxymethyl)pyrimidine. ATP + 4-Amino-5-hydroxymethyl-2-methylpyrimidine <=> ADP + 4-Amino-2-methyl-5-(phosphooxymethyl)pyrimidine (R03471, EC 2.7.1.49). Catalysed by hydroxymethylpyrimidine/phosphomethylpyrimidine kinase: thiK (A9CBEGH2_07310).
Step 3: 4-Amino-2-methyl-5-(phosphooxymethyl)pyrimidine => 4-Amino-5-hydroxymethyl-2-methylpyrimidine diphosphate. ATP + 4-Amino-2-methyl-5-(phosphooxymethyl)pyrimidine <=> ADP + 4-Amino-5-hydroxymethyl-2-methylpyrimidine diphosphate (R04509, EC 2.7.4.7). Catalysed by hydroxymethylpyrimidine/phosphomethylpyrimidine kinase: thiK.
Step 4: 4-Amino-5-hydroxymethyl-2-methylpyrimidine diphosphate + 4-Methyl-5-(2-phosphooxyethyl)thiazole => Thiamin monophosphate. 4-Amino-5-hydroxymethyl-2-methylpyrimidine diphosphate + 4-Methyl-5-(2-phosphooxyethyl)thiazole <=> Diphosphate + Thiamin monophosphate (R03223, EC 2.5.1.3). Catalysed by thiamine-phosphate pyrophosphorylase: thiE (A9CBEGH2_07330).

## Further reactions
- Adenylyl-[sulfur-carrier protein] => Thiocarboxy-[sulfur-carrier protein]. [Enzyme]-S-sulfanylcysteine + Adenylyl-[sulfur-carrier protein] + Reduced acceptor <=> AMP + Thiocarboxy-[sulfur-carrier protein] + [Enzyme]-cysteine + Acceptor (R07461, EC 2.8.1.4). Catalysed by tRNA uracil 4-sulfurtransferase: thiI (A9CBEGH2_08980).
- 4-Amino-5-hydroxymethyl-2-methylpyrimidine diphosphate + 2-(2-Carboxy-4-methylthiazol-5-yl)ethyl phosphate => Thiamin monophosphate. 4-Amino-5-hydroxymethyl-2-methylpyrimidine diphosphate + 2-(2-Carboxy-4-methylthiazol-5-yl)ethyl phosphate <=> Thiamin monophosphate + Diphosphate + CO2 (R10712, EC 2.5.1.3). Catalysed by thiamine-phosphate pyrophosphorylase: thiE.
- Thiamin monophosphate => Thiamine. Thiamin monophosphate + H2O <=> Thiamine + Orthophosphate (R02135, EC 3.1.3.100). Catalysed by ribosome biogenesis GTPase / thiamine phosphate phosphatase: rsgA (A9CBEGH2_11440).
- Thiamine => Thiamin diphosphate. ATP + Thiamine <=> AMP + Thiamin diphosphate (R00619, EC 2.7.6.2). Catalysed by thiamine pyrophosphokinase: A9CBEGH2_11420.
- Thiamin diphosphate => Thiamin monophosphate. Thiamin diphosphate + H2O <=> Thiamin monophosphate + Orthophosphate (R00615, EC 3.6.1.-). Catalysed by ribosome biogenesis GTPase / thiamine phosphate phosphatase: rsgA.
- Thiamin diphosphate => Thiamin triphosphate. Thiamin diphosphate + ADP <=> Thiamin triphosphate + AMP (R11319, EC 2.7.4.3). Catalysed by adenylate kinase: adk (A9CBEGH2_22760).
- Thiamine => 4-Amino-5-hydroxymethyl-2-methylpyrimidine + 5-(2-Hydroxyethyl)-4-methylthiazole. Thiamine + H2O <=> 4-Amino-5-hydroxymethyl-2-methylpyrimidine + 5-(2-Hydroxyethyl)-4-methylthiazole + H+ (R02133, EC 3.5.99.2). Catalysed by thiaminase (transcriptional activator TenA): A9CBEGH2_07300.
- 4-Amino-5-aminomethyl-2-methylpyrimidine => 4-Amino-5-hydroxymethyl-2-methylpyrimidine. 4-Amino-5-aminomethyl-2-methylpyrimidine + H2O <=> 4-Amino-5-hydroxymethyl-2-methylpyrimidine + Ammonia (R09993, EC 3.5.99.2). Catalysed by thiaminase (transcriptional activator TenA): A9CBEGH2_07300.
- D-Glyceraldehyde 3-phosphate + Pyruvate => 1-Deoxy-D-xylulose 5-phosphate. Pyruvate + D-Glyceraldehyde 3-phosphate <=> 1-Deoxy-D-xylulose 5-phosphate + CO2 (R05636, EC 2.2.1.7). Catalysed by 1-deoxy-D-xylulose-5-phosphate synthase: dxs (A9CBEGH2_06670), A9CBEGH2_18570.
- [Enzyme]-cysteine + L-Cysteine => [Enzyme]-S-sulfanylcysteine. [Enzyme]-cysteine + L-Cysteine <=> [Enzyme]-S-sulfanylcysteine + L-Alanine (R07460, EC 2.8.1.7). Catalysed by cysteine desulfurase: A9CBEGH2_08990.

## Modules complete in this genome
- Thiamine salvage pathway, HMP/HET => TMP (M00899)
